NT5024 (franciscozorrilla/melanie_screen_GEMs): Purine metabolism
Organism: an organism or community that the file does not name
3 reactions and 1 gene.
The model file names no subsystems; reactions are grouped by the subsystem or pathway that their identifiers have in BiGG, VMH, KEGG or MetaCyc, so a group may be only a fragment of its pathway.

1. Allantoin transport in via proton symport (ALLTNt2r)
   Allantoin [extracellular space] + H+ [extracellular space] ⇌ Allantoin [cytosol] + H+ [cytosol]

2. Deoxyadenosine kinase (DADNK), EC 2.7.1.76
   ATP + Deoxyadenosine → ADP + DAMP + H+  (cytosol)

3. Nucleoside diphosphate kinase  ATPIDP (NDPK9), EC 2.7.4.6
   ATP + IDP → ADP + ITP  (cytosol)
   Genes: NZ_CP089331_1_1169